AGORA2 Staphylococcus aureus D30: Starch and sucrose metabolism
Organism: Staphylococcus aureus D30
5 reactions and 3 genes.

1. beta-fructofuranosidase, EC 3.2.1.26
   H2O + Sucrose 6-phosphate -> D-Fructose + D-Glucose 6-phosphate  (cytosol)

2. Alpha-Glucosidase, EC 3.2.1.20
   H2O + Maltose -> 2 D-glucose  (cytosol)
   Genes: SAD30_RS10240

3. maltose-6-phosphate hydrolase, EC 3.2.1.122
   H2O + Maltose 6-phosphate -> D-Glucose 6-phosphate + D-glucose  (cytosol)

4. maltose O-acetyltransferase, EC 2.3.1.79
   Acetyl-CoA + Maltose <-> Acetyl-maltose + CoA  (cytosol)
   Genes: SAD30_RS04550

5. trehalose-6-phosphate hydrolase, EC 3.2.1.93
   H2O + alpha,alpha-Trehalose 6-phosphate -> D-Glucose 6-phosphate + D-glucose  (cytosol)
   Genes: SAD30_RS13270

Genes: SAD30_RS10240, SAD30_RS04550, SAD30_RS13270